One subsystem of GFM_MEintmetabat3864_SEED_model (celawson87/reverseEcology), a genome-scale metabolic model of an organism or community that the file does not name: 6 reactions and 3 genes.
The model file names no subsystems; reactions are grouped by the subsystem or pathway that their identifiers have in BiGG, VMH, KEGG or MetaCyc, so a group may be only a fragment of its pathway.

- 4--cytidine5-diphospho-2-C-methyl-D-erythritol + ATP <-> 2-phospho-4--cytidine5-diphospho-2-C-methyl-D-erythritol + ADP in the cytosol_0. ATP: 4-(Cytidine 5'-diphospho)-2-C-methyl-D-erythritol (EC 2.7.1.148), encoded by kb|g.236119.CDS.443.
- H+ + 1-Hydroxy-2-methyl-2-butenyl 4-diphosphate + NADPH -> Isopentenyldiphosphate + NADP + H2O in the cytosol_0. isopentenyl-diphosphate:NAD(P)+ oxidoreductase (EC 1.17.1.2), encoded by kb|g.236119.CDS.527.
- H+ + 1-Hydroxy-2-methyl-2-butenyl 4-diphosphate + NADPH -> NADP + H2O + DMAPP in the cytosol_0. dimethyallyl diphosphate:NADP+ oxidoreductase (EC 1.17.1.2), encoded by kb|g.236119.CDS.527.
- NADP + 2-C-methyl-D-erythritol4-phosphate <-> H+ + 1-deoxy-D-xylulose5-phosphate + NADPH in the cytosol_0. 1-Deoxy-D-xylulose-5-phosphate isomeroreductase (EC 1.1.1.267), encoded by kb|g.236119.CDS.8.
- H+ + NADH + 1-Hydroxy-2-methyl-2-butenyl 4-diphosphate -> Isopentenyldiphosphate + H2O + NAD in the cytosol_0. 1-hydroxy-2-methyl-2-(E)-butenyl 4-diphosphate reductase (ipdp) (EC 1.17.1.2), encoded by kb|g.236119.CDS.527.
- H+ + NADH + 1-Hydroxy-2-methyl-2-butenyl 4-diphosphate -> H2O + NAD + DMAPP in the cytosol_0. 1-hydroxy-2-methyl-2-(E)-butenyl 4-diphosphate reductase (dmpp) (EC 1.17.1.2), encoded by kb|g.236119.CDS.527.

Genes: kb|g.236119.CDS.443, kb|g.236119.CDS.527, kb|g.236119.CDS.8

Subsystem: Terpenoid backbone biosynthesis